# Cardiolipin Biosynthesis CL(20:5(5Z,8Z,11Z,14Z,17Z)/20:5(5Z,8Z,11Z,14Z,17Z)/18:1(9Z)/20:4(5Z,8Z,11Z,14Z)) (SMP0252132)

Organism: Homo sapiens
Category: Metabolite Pathway / Metabolic

## Summary
Cardiolipin (CL) is an important component of the inner mitochondrial membrane where it constitutes about 20% of the total lipid composition. It is essential for the optimal function of numerous enzymes that are involved in mitochondrial energy metabolism (Wikipedia). Cardiolipin biosynthesis occurs mainly in the mitochondria, but there also exists an alternative synthesis route for CDP-diacylglycerol that takes place in the endoplasmic reticulum. This second route may supplement this pathway. All membrane-localized enzymes are coloured dark green in the image. First, dihydroxyacetone phosphate (or glycerone phosphate) from glycolysis is used by the cytosolic enzyme glycerol-3-phosphate dehydrogenase [NAD(+)] to synthesize sn-glycerol 3-phosphate. Second, the mitochondrial outer membrane enzyme glycerol-3-phosphate acyltransferase esterifies an acyl-group to the sn-1 position of sn-glycerol 3-phosphate to form 1-acyl-sn-glycerol 3-phosphate (lysophosphatidic acid or LPA). Third, the enzyme 1-acyl-sn-glycerol-3-phosphate acyltransferase converts LPA into phosphatidic acid (PA or 1,2-diacyl-sn-glycerol 3-phosphate) by esterifying an acyl-group to the sn-2 position of the glycerol backbone. PA is then transferred to the inner mitochondrial membrane to continue cardiolipin synthesis. Fourth, magnesium-dependent phosphatidate cytidylyltransferase catalyzes the conversion of PA into CDP-diacylglycerol. Fifth, CDP-diacylglycerol--glycerol-3-phosphate 3-phosphatidyltransferase synthesizes phosphatidylglycerophosphate (PGP). Sixth, phosphatidylglycerophosphatase and protein-tyrosine phosphatase dephosphorylates PGP to form phosphatidylglycerol (PG). Last, cardiolipin synthase catalyzes the synthesis of cardiolipin by transferring a phosphatidyl group from a second CDP-diacylglycerol to PG. It requires a divalent metal cation cofactor.

## Proteins
Glycerol-3-phosphate dehydrogenase [NAD(+)], cytoplasmic (GPD1, P21695); 1-Acyl-sn-glycerol-3-phosphate acyltransferase epsilon (AGPAT5, Q9NUQ2); Phosphatidate cytidylyltransferase 2 (CDS2, O95674); CDP-diacylglycerol--glycerol-3-phosphate 3-phosphatidyltransferase, mitochondrial (PGS1, Q32NB8); Phosphatidylglycerophosphatase and protein-tyrosine phosphatase 1 (PTPMT1, Q8WUK0); Cardiolipin synthase (CRLS1, Q9UJA2); Glycerol-3-phosphate acyltransferase

## Genes in the diagram
GPAM

## Metabolites
CDP-DG(18:1(9Z)/20:4(5Z,8Z,11Z,14Z)); CDP-DG(20:5(5Z,8Z,11Z,14Z,17Z)/20:5(5Z,8Z,11Z,14Z,17Z)); Coenzyme A; Cytidine monophosphate; Cytidine triphosphate; Dihydroxyacetone phosphate; Eicosapentaenoyl-CoA; Glycerol 3-phosphate; Hydrogen Ion; LysoPA(20:5(5Z,8Z,11Z,14Z,17Z)/0:0); NAD; NADH; PA(20:5(5Z,8Z,11Z,14Z,17Z)/20:5(5Z,8Z,11Z,14Z,17Z)); PG(16:0/16:0); PGP(20:5(5Z,8Z,11Z,14Z,17Z)/20:5(5Z,8Z,11Z,14Z,17Z)); Phosphate; Pyrophosphate; Water

## Reactions among these elements
1. Dihydroxyacetone phosphate + NADH => Glycerol 3-phosphate + NAD; catalyst: Glycerol-3-phosphate dehydrogenase [NAD(+)], cytoplasmic (GPD1)
2. CDP-DG(20:5(5Z,8Z,11Z,14Z,17Z)/20:5(5Z,8Z,11Z,14Z,17Z)) + Glycerol 3-phosphate => PGP(20:5(5Z,8Z,11Z,14Z,17Z)/20:5(5Z,8Z,11Z,14Z,17Z)) + Cytidine monophosphate; catalyst: CDP-diacylglycerol--glycerol-3-phosphate 3-phosphatidyltransferase, mitochondrial
3. Eicosapentaenoyl-CoA + Glycerol 3-phosphate => Coenzyme A + LysoPA(20:5(5Z,8Z,11Z,14Z,17Z)/0:0); catalyst: Glycerol-3-phosphate acyltransferase (GPAM)
4. LysoPA(20:5(5Z,8Z,11Z,14Z,17Z)/0:0) + Eicosapentaenoyl-CoA => Coenzyme A + PA(20:5(5Z,8Z,11Z,14Z,17Z)/20:5(5Z,8Z,11Z,14Z,17Z)); catalyst: 1-Acyl-sn-glycerol-3-phosphate acyltransferase epsilon

## References
PMID 16678169, PMID 21173190, PMID 22409430, PMID 16460752, PMID 24549054, PMID 7772607, PMID 14702039, PMID 17974005